Results_151012_ethanol_0.25_iMM904_NADcorrected_1127_FTHFLm (tlawrence3/Tasmanian-Devil): Phospholipid Metabolism
Organism: Saccharomyces cerevisiae S288C
3 reactions and 4 genes.
The model file names no subsystems; reactions are grouped by the subsystem or pathway that their identifiers have in BiGG, VMH, KEGG or MetaCyc, so a group may be only a fragment of its pathway.

reaction | equation | compartment | EC | gene rule | PMID
Phospholipase B  phosphatidylinositol   yeast specific  extracellular | H2O + 0.005 phosphatidyl 1D myo inositol yeast specific -> 0.02 Decanoate n C100 + 0.06 Dodecanoate n C120 + 0.5 sn Glycero 3 phospho 1 inositol + H + 0.27 Hexadecanoate n C160 + 0.17 Hexadecenoate n C161 + 0.05 octadecanoate n C180 + 0.24 octadecenoate n C181 + 0.09 octadecadienoate n C182 + 0.1 tetradecanoate n C140 | extracellular space | - | PLB1 or PLB2 or PLB3 | -
Phospholipase B  phosphatidylcholine   yeast specific  extracellular | H2O + 0.005 Phosphatidylcholine yeast specific -> 0.02 Decanoate n C100 + 0.06 Dodecanoate n C120 + 0.5 sn Glycero 3 phosphocholine + H + 0.27 Hexadecanoate n C160 + 0.17 Hexadecenoate n C161 + 0.05 octadecanoate n C180 + 0.24 octadecenoate n C181 + 0.09 octadecadienoate n C182 + 0.1 tetradecanoate n C140 | extracellular space | - | PLB2 or PLB1 | -
Phospholipase D  yeast specific | H2O + 0.01 Phosphatidylcholine yeast specific -> Choline + H + 0.01 Phosphatidate yeast specific | cytosol | - | SPO14 | -